Cell wall biosynthesis in Streptococcus pneumoniae GA13224
Subsystem of AGORA2 Streptococcus pneumoniae GA13224, a genome-scale metabolic model of Streptococcus pneumoniae GA13224, version 2.01. It holds 51 reactions and 20 genes.

1. CDP-glycerol polyglycerophosphate glycerophosphotransferase
   N-Acetyl-beta-D-mannosaminyl-1,4-N-acetyl-D- glucosaminyldiphosphoundecaprenol + 45 CDPglycerol <-> 45 CMP + 45 H+ + Prenol-45n teichoic acid  (cytosol)
   MetaNetX MNXR28650

2. D-alanine-polyphosphoribitol ligase
   45 D-alanine + 45 ATP + Prenol-45n teichoic acid -> 45 AMP + 45 H2O + 45 Diphosphate + Prenol-45n teichoic acid-alanine substituted  (cytosol)
   Genes: CN61_RS13630 and CN61_RS13635 and CN61_RS13640 and CN61_RS13625
   MetaNetX MNXR28649

3. Teichoic acid D-alanine substituted export
   Peptidoglycan polymer (n-1 subunits) + Prenol-45n teichoic acid-alanine substituted <-> glycerol teichoic acid (n=45), linked, D-ala substituted + Undecaprenyl phosphate  (cytosol)
   MetaNetX MNXR28654

4. UDP-N-acetylglucosamine:undecaprenylphosphate N-acetylglucosamine -1-phosphate transferase, EC 2.7.8.33
   UDP-N-acetyl-alpha-D-glucosamine(2-) + Undecaprenyl phosphate -> UMP + Undecaprenyl diphospho N-acetyl-glucosamine  (cytosol)
   MetaNetX MNXR81467

5. Minor teichoic acid synthesis (n=30)
   H2O + 30 UDP-N-acetyl-D-galactosamine(2-) + 30 UDPglucose <-> minor teichoic acid (acetylgalactosamine glucose phosphate, n=30) + 30 UDP + 30 UMP  (cytosol)
   MetaNetX MNXR84311

6. phospho-N-acetylmuramoyl-pentapeptide-transferase (gamma-glutamate), EC 2.7.8.13
   UDP-N-acetylmuramoyl-L-alanyl-gamma-D-glutamyl-L-lysyl-D-alanyl-D-alanine + Undecaprenyl phosphate -> Undecaprenyl-diphospho-N-acetylmuramoyl-L-alanyl-gamma-D-glutamyl-L-lysyl-D-alanyl-D-alanine + UMP  (cytosol)
   Genes: CN61_RS04830
   MetaNetX MNXR55822

7. phospho-N-acetylmuramoyl-pentapeptide-transferase (meso-2,6-diaminopimelate), EC 2.7.8.13
   Undecaprenyl phosphate + UDP-N-acetylmuramoyl-L-alanyl-D-glutamyl-meso-2,6-diaminopimeloyl-D-alanyl-D-alanine -> Undecaprenyl-diphospho-N-acetylmuramoyl-L-alanyl-D-glutamyl-meso-2,6-diaminopimeloyl-D-alanyl-D-alanine + UMP  (cytosol)
   Genes: CN61_RS04830
   MetaNetX MNXR4101

8. UDP-N-acetylglucosamine-N-acetylmuramyl-(pentapeptide)pyrophosphoryl-undecaprenol N-acetylglucosamine transferase, EC 2.4.1.227
   UDP-N-acetyl-alpha-D-glucosamine(2-) + Undecaprenyl-diphospho-N-acetylmuramoyl-L-alanyl-D-glutamyl-meso-2,6-diaminopimeloyl-D-alanyl-D-alanine -> H+ + Undecaprenyl-diphospho-N-acetylmuramoyl-(N-acetylglucosamine)-L-ala-D-glu-meso-2,6-diaminopimeloyl-D-ala-D-ala + UDP  (cytosol)
   MetaNetX MNXR55985

9. glutamine synthetase (uaagmda), EC 6.3.1.2
   ATP + Ammonium + Undecaprenyl-diphospho-N-acetylmuramoyl-(N-acetylglucosamine)-L-ala-D-glu-meso-2,6-diaminopimeloyl-D-ala-D-ala -> ADP + H+ + phosphate + Undecaprenyl-diphospho-N-acetylmuramoyl-(N-acetylglucosamine)-L-alanyl-D-glutaminyl-meso-2,6-diaminopimeloyl-D-alanyl-D-alanine  (cytosol)
   Genes: CN61_RS05795
   MetaNetX MNXR83021

10. Peptidoglycan subunit synthesis
   Peptidoglycan polymer (n-1 subunits) + H+ + Undecaprenyl-diphospho-N-acetylmuramoyl-(N-acetylglucosamine)-L-ala-D-glu-meso-2,6-diaminopimeloyl-D-ala-D-ala -> Peptidoglycan polymer (n subunits) + CO2 + Undecaprenyl diphosphate  (cytosol)
   Genes: CN61_RS12735 or CN61_RS13255 or CN61_RS04980
   MetaNetX MNXR67415

11. undecaprenyl-diphosphatase, EC 3.6.1.27
   H2O + Undecaprenyl diphosphate -> H+ + phosphate + Undecaprenyl phosphate  (cytosol)
   Genes: CN61_RS05865
   MetaNetX MNXR55989

12. Teichoic acid glucose substituted export
   Peptidoglycan polymer (n-1 subunits) + Prenol-45n teichoic acid-glucose substituted <-> glycerol teichoic acid (n=45), linked, glucose substituted + Undecaprenyl phosphate  (cytosol)
   MetaNetX MNXR28653

13. Teichoic acid unsubstituted export
   Peptidoglycan polymer (n-1 subunits) + Prenol-45n teichoic acid <-> glycerol teichoic acid (n=45), linked, unsubstituted + Undecaprenyl phosphate  (cytosol)
   MetaNetX MNXR28652

14. Polyglycerol-phosphate alpha-glucosyltransferase
   Prenol-45n teichoic acid + 45 UDPglucose <-> 45 H+ + Prenol-45n teichoic acid-glucose substituted + 45 UDP  (cytosol)
   MetaNetX MNXR80491

15. glucosamine-1-phosphate N-acetyltransferase, EC 2.3.1.157
   Acetyl-CoA + D-Glucosamine 1-phosphate -> N-Acetyl-D-glucosamine 1-phosphate + CoA + H+  (cytosol)
   Genes: 760767.3.1006_5_4.peg
   MetaNetX MNXR2417

16. glutamine synthetase (uaaAgld), EC 6.3.1.2
   ATP + Ammonium + Undecaprenyl-diphospho-N-acetylmuramoyl-(N-acetylglucosamine)-L-alanyl-D-glutamyl-L-lysyl-D-alanyl-D-alanine -> ADP + H+ + phosphate + Undecaprenyl-diphospho-N-acetylmuramoyl-(N-acetylglucosamine)-L-alanyl-D-glutaminyl-L-lysyl-D-alanyl-D-alanine  (cytosol)
   Genes: CN61_RS05795
   MetaNetX MNXR83019

17. glutamine synthetase (uaaGgla), EC 6.3.1.2
   ATP + Ammonium + Undecaprenyl-diphospho-N-acetylmuramoyl-(N-acetylglucosamine)-L-alanyl-gamma-D-glutamyl-L-lysyl-D-alanyl-D-alanine -> ADP + H+ + phosphate + Undecaprenyl-diphospho-N-acetylmuramoyl-(N-acetylglucosamine)-L-alanyl-D-isoglutaminyl-L-lysyl-D-alanyl-D-alanine  (cytosol)
   Genes: CN61_RS05795
   MetaNetX MNXR83020

18. Hexadecanoyl(palmitoyl)-glycerol-3-phosphate O-acyltransferase
   Glycerol 3-phosphate + fa6coa,Iso-C16:0 CoA Isohexadecanoyl-CoA <-> 1-hexadecanoyl-sn-glycerol 3-phosphate + CoA  (cytosol)
   Genes: CN61_RS03485 and CN61_RS07535
   MetaNetX MNXR80496

19. isoheptadecanoyl-UDP-glucosyltransferase (monoglucosyl)
   1,2-Diisoheptadecanoyl-sn-glycerol + UDPglucose <-> H+ + Monoglucosyl-1,2 diisoheptadecanoylglycerol + UDP  (cytosol)
   MetaNetX MNXR80528

20. isoheptadecanoyl-UDP-glucosyltransferase (diglucosyl)
   Monoglucosyl-1,2 diisoheptadecanoylglycerol + UDPglucose <-> Diglucosyl-1,2 diisoheptadecanoylglycerol + H+ + UDP  (cytosol)
   MetaNetX MNXR80519

21. isoheptadecanoyl-lipoteichoic acid synthesis (n=24), linked, unsubstituted, EC 2.7.8.12
   24 CDPglycerol + Diglucosyl-1,2 diisoheptadecanoylglycerol <-> 24 CMP + 24 H+ + Isoheptadecanoyllipoteichoic acid (n=24), linked, unsubstituted  (cytosol)
   MetaNetX MNXR28749

22. Isoheptadecanoyl-lipoteichoic acid synthesis n=24 linked glucose substituted
   Isoheptadecanoyllipoteichoic acid (n=24), linked, unsubstituted + 24 UDPglucose <-> 24 H+ + Isoheptadecanoyllipoteichoic acid (n=24), linked, glucose substituted + 24 UDP  (cytosol)
   MetaNetX MNXR80537

23. Isoheptadecanoyl-lipoteichoic acid synthesis n=24 unlinked D-alanine substituted
   24 D-alanine + 24 ATP + Isoheptadecanoyllipoteichoic acid (n=24), linked, unsubstituted -> 24 AMP + 24 H2O + Isoheptadecanoyllipoteichoic acid (n=24), linked, D-alanine substituted + 24 Diphosphate  (cytosol)
   Genes: CN61_RS13625
   MetaNetX MNXR28776

24. isoheptadecanoyl-lipoteichoic acid synthesis (n=24), linked, N-acetylglucosamine substituted, EC 2.7.8.-
   Isoheptadecanoyllipoteichoic acid (n=24), linked, unsubstituted + 24 UDP-N-acetyl-alpha-D-glucosamine(2-) <-> 24 H+ + Isoheptadecanoyllipoteichoic acid (n=24), linked, N-acetyl-D-glucosamine + 24 UDP  (cytosol)
   MetaNetX MNXR67457

25. phosphoglucosamine mutase, EC 5.4.2.10
   D-Glucosamine 1-phosphate <-> D-Glucosamine 6-phosphate  (cytosol)
   Genes: 760767.3.1448_3.peg
   MetaNetX MNXR4183

26. Stearoyl-glycerol-3-phosphate O-acyltransferase
   Glycerol 3-phosphate + Stearoyl-CoA (n-C18:0CoA) -> 1-octadecanoyl-sn-glycerol 3-phosphate + CoA  (cytosol)
   Genes: CN61_RS07535 and CN61_RS03485
   MetaNetX MNXR92341

27. Stearoyl-UDP-glucosyltransferase monoglucosyl
   1,2-Diacyl-sn-glycerol (dioctadecanoyl, n-C18:0) + UDPglucose -> H+ + Monoglucosyl-1,2 distearoylglycerol + UDP  (cytosol)
   MetaNetX MNXR94335

28. Stearoyl-UDP-glucosyltransferase diglucosyl
   Monoglucosyl-1,2 distearoylglycerol + UDPglucose -> Diglucosyl-1,2 distearoylglycerol + H+ + UDP  (cytosol)
   MetaNetX MNXR80518

29. stearoyl-lipoteichoic acid synthesis (n=24), linked, unsubstituted, EC 2.7.8.12
   24 CDPglycerol + Diglucosyl-1,2 distearoylglycerol <-> 24 CMP + 24 H+ + Stearoyllipoteichoic acid (n=24), linked, unsubstituted  (cytosol)
   MetaNetX MNXR28748

30. Stearoyl-lipoteichoic acsd synthesis n=24 linked glucose substituted
   Stearoyllipoteichoic acid (n=24), linked, unsubstituted + 24 UDPglucose <-> 24 H+ + Stearoyllipoteichoic acid (n=24), linked, glucose substituted + 24 UDP  (cytosol)
   MetaNetX MNXR80536

31. Stearoyl-lipoteichoic acid synthesis n=24 unlinked D-alanine substituted
   24 D-alanine + 24 ATP + Stearoyllipoteichoic acid (n=24), linked, unsubstituted -> 24 AMP + 24 H2O + 24 Diphosphate + Stearoyllipoteichoic acid (n=24), linked, D-alanine substituted  (cytosol)
   Genes: CN61_RS13625
   MetaNetX MNXR28775

32. stearoyl-lipoteichoic acid synthesis (n=24), linked, N-acetylglucosamine substituted, EC 2.7.8.-
   Stearoyllipoteichoic acid (n=24), linked, unsubstituted + 24 UDP-N-acetyl-alpha-D-glucosamine(2-) <-> 24 H+ + Stearoyllipoteichoic acid (n=24), linked, N-acetyl-D-glucosamine + 24 UDP  (cytosol)
   MetaNetX MNXR67456

33. Tetradecanoyl-CoA(myristoyl)-glycerol-3-phosphate O-acyltransferase
   Glycerol 3-phosphate + Tetradecanoyl-CoA (n-C14:0CoA) <-> 1-tetradecanoyl-sn-glycerol 3-phosphate + CoA  (cytosol)
   Genes: CN61_RS03485 and CN61_RS07535
   MetaNetX MNXR28660

34. DTDP-4-Dehydrorhamnose 3, 5-Epimerase, EC 5.1.3.13
   dTDP-4-dehydro-6-deoxy-alpha-D-glucose(2-) -> dTDP-4-dehydro-6-deoxy-L-mannose(2-)  (cytosol)
   Genes: CN61_RS04950
   MetaNetX MNXR74752

35. anteisoheptadecanoyl-lipoteichoic acid synthesis (n=24), linked, unsubstituted, EC 2.7.8.12
   24 CDPglycerol + Diglucosyl-1,2 dianteisoheptadecanoylglycerol <-> Anteisoheptadecanoyllipoteichoic acid (n=24), linked, unsubstituted + 24 CMP + 24 H+  (cytosol)
   MetaNetX MNXR28750

36. Anteisoheptadecanoyl-lipoteichoic acid synthesis n=24 linked glucose substituted
   Anteisoheptadecanoyllipoteichoic acid (n=24), linked, unsubstituted + 24 UDPglucose <-> Anteisoheptadecanoyllipoteichoic acid (n=24), linked, glucose substituted + 24 H+ + 24 UDP  (cytosol)
   MetaNetX MNXR80538

37. Anteisoheptadecanoyl-lipoteichoic acid synthesis n=24 unlinked D-alanine substituted
   Anteisoheptadecanoyllipoteichoic acid (n=24), linked, unsubstituted + 24 D-alanine + 24 ATP -> Anteisoheptadecanoyllipoteichoic acid (n=24), linked, D-alanine substituted + 24 AMP + 24 H2O + 24 Diphosphate  (cytosol)
   Genes: CN61_RS13625
   MetaNetX MNXR28777

38. anteisoheptadecanoyl-lipoteichoic acid synthesis (n=24), linked, N-acetylglucosamine substituted, EC 2.7.8.-
   Anteisoheptadecanoyllipoteichoic acid (n=24), linked, unsubstituted + 24 UDP-N-acetyl-alpha-D-glucosamine(2-) <-> Anteisoheptadecanoyllipoteichoic acid (n=24), linked, N-acetyl-D-glucosamine + 24 H+ + 24 UDP  (cytosol)
   MetaNetX MNXR67458

39. Myristoyl-lipoteichoic acid synthesis n=24 unlinked D-alanine substituted
   24 D-alanine + 24 ATP + Myristoyllipoteichoic acid (n=24), linked, unsubstituted -> 24 AMP + 24 H2O + Myristoyllipoteichoic acid (n=24), linked, D-alanine substituted + 24 Diphosphate  (cytosol)
   Genes: CN61_RS13625
   MetaNetX MNXR94336

40. Palmitoyl-lipoteichoic acid synthesis n=24 unlinked D-alanine substituted
   24 D-alanine + 24 ATP + Palmitoyllipoteichoic acid (n=24), linked, unsubstituted -> 24 AMP + 24 H2O + Palmitoyllipoteichoic acid (n=24), linked, D-alanine substituted + 24 Diphosphate  (cytosol)
   Genes: CN61_RS13625
   MetaNetX MNXR28773

41. Anteisopentadecanoyl-lipoteichoic acid synthesis n=24 unlinked D-alanine substituted
   Anteisopentadecanoyllipoteichoic acid (n=24), linked, unsubstituted + 24 D-alanine + 24 ATP -> Anteisopentadecanoyllipoteichoic acid (n=24), linked, D-alanine substituted + 24 AMP + 24 H2O + 24 Diphosphate  (cytosol)
   Genes: CN61_RS13625
   MetaNetX MNXR80543

42. Isotetradecanoyl-lipoteichoic acid synthesis n=24 unlinked D-alanine substituted
   24 D-alanine + 24 ATP + Isotetradecanoyllipoteichoic acid (n=24), linked, unsubstituted -> 24 AMP + 24 H2O + Isotetradecanoyllipoteichoic acid (n=24), linked, D-alanine substituted + 24 Diphosphate  (cytosol)
   Genes: CN61_RS13625
   MetaNetX MNXR28778

43. Isopentadecanoyl-lipoteichoic acid synthesis n=24 unlinked D-alanine substituted
   24 D-alanine + 24 ATP + Isopentadecanoyllipoteichoic acid (n=24), linked, unsubstituted -> 24 AMP + 24 H2O + Isopentadecanoyllipoteichoic acid (n=24), linked, D-alanine substituted + 24 Diphosphate  (cytosol)
   Genes: CN61_RS13625
   MetaNetX MNXR28779

44. Isohexadecanoyl-lipoteichoic acid synthesis n=24 unlinked D-alanine substituted
   24 D-alanine + 24 ATP + Isohexadecanoyllipoteichoic acid (n=24), linked, unsubstituted -> 24 AMP + 24 H2O + Isohexadecanoyllipoteichoic acid (n=24), linked, D-alanine substituted + 24 Diphosphate  (cytosol)
   Genes: CN61_RS13625
   MetaNetX MNXR28781

45. UDP-N-acetylenolpyruvoylglucosamine reductase, EC 1.1.1.158
   H+ + NADPH + UDP-N-acetyl-3-O-(1-carboxyvinyl)-D-glucosamine -> NADP+ + UDP-N-acetylmuramate  (cytosol)
   Genes: CN61_RS09525
   MetaNetX MNXR55988

46. UDP-N-acetylmuramoyl-L-alanine synthetase, EC 6.3.2.8
   L-alanine + ATP + UDP-N-acetylmuramate -> ADP + H+ + phosphate + UDP-N-acetylmuramoyl-L-alanine  (cytosol)
   Genes: CN61_RS10125
   MetaNetX MNXR55986

47. UDP-N-acetylmuramoyl-L-alanyl-D-glutamate synthetase, EC 6.3.2.9
   ATP + D-Glutamate + UDP-N-acetylmuramoyl-L-alanine -> ADP + H+ + phosphate + UDP-N-acetylmuramoyl-L-alanyl-D-glutamate  (cytosol)
   Genes: CN61_RS06810
   MetaNetX MNXR5205

48. UDP-N-acetylmuramoyl-L-alanyl-D-glutamyl-meso-2,6-diaminopimelate synthetase, EC 6.3.2.13
   meso-2,6-Diaminoheptanedioate + ATP + UDP-N-acetylmuramoyl-L-alanyl-D-glutamate -> ADP + H+ + phosphate + UDP-N-acetylmuramoyl-L-alanyl-D-gamma-glutamyl-meso-2,6-diaminopimelate  (cytosol)
   MetaNetX MNXR5186

49. UDP-N-acetylmuramoyl-L-alanyl-D-glutamyl-meso-2,6-diaminopimeloyl-D-alanyl-D-alanine synthetase, EC 6.3.2.15
   D-Alanyl-D-alanine + ATP + UDP-N-acetylmuramoyl-L-alanyl-D-gamma-glutamyl-meso-2,6-diaminopimelate -> ADP + H+ + phosphate + UDP-N-acetylmuramoyl-L-alanyl-D-glutamyl-meso-2,6-diaminopimeloyl-D-alanyl-D-alanine  (cytosol)
   MetaNetX MNXR5251

50. Undecaprenyl diphosphate synthase, EC 2.5.1.31
   Farnesyl diphosphate + 8 Isopentenyl diphosphate -> 8 Diphosphate + Undecaprenyl diphosphate  (cytosol)
   Genes: CN61_RS04505
   MetaNetX MNXR55990

51. URFGTT, EC 2.1.1.-
   2-Octaprenyl-6-methoxy-1,4-benzoquinone + S-Adenosyl-L-methionine -> 2-Octaprenyl-3-methyl-6-methoxy-1,4-benzoquinone + S-Adenosyl-L-homocysteine + H+  (cytosol)
   Genes: 760767.3.1466_13.peg
   MetaNetX MNXR56039

Genes: CN61_RS13630, CN61_RS13635, CN61_RS13640, CN61_RS13625, 760767.3.1006_5_4.peg, CN61_RS05795, CN61_RS03485, CN61_RS07535, CN61_RS04830, CN61_RS12735, CN61_RS13255, CN61_RS04980, 760767.3.1448_3.peg, CN61_RS04950, CN61_RS06810, CN61_RS10125, CN61_RS09525, CN61_RS05865, CN61_RS04505, 760767.3.1466_13.peg